One subsystem of iCN718 strain model 470.3358, a genome-scale metabolic model of Acinetobacter baumannii strain 470.3358: 15 reactions and 40 genes.

- Butanal C4H8O + H+ + Nicotinamide adenine dinucleotide - reduced ⇌ 1-Butanol + Nicotinamide adenine dinucleotide in the cytosol. Butanol synthase (EC 1.1.1, 1.1.1.-), encoded by ABAYE0043 or ABAYE0109 or ABAYE0479 or ABAYE1356 or ABAYE2589 or ABAYE2607 or ABAYE2613 or ABAYE2845 or ABAYE3187 or ABAYE3378.
- 4-Aminobutanal + H2O + Nicotinamide adenine dinucleotide → 4-Aminobutanoate + 2 H+ + Nicotinamide adenine dinucleotide - reduced in the cytosol. Aminobutyraldehyde dehydrogenase (EC 1.2.1.-, 1.2.1.19, 1.2.1.3), encoded by ABAYE1028 or ABAYE1460 or ABAYE2333 or ABAYE2837.
- 4-Aminobutanoate + 2-Oxoglutarate ⇌ L-Glutamate + Succinic semialdehyde in the cytosol. 4-aminobutyrate transaminase (EC 2.6.1.19), encoded by ABAYE0209.
- H2O + Nicotinamide adenine dinucleotide + Succinic semialdehyde → 2 H+ + Nicotinamide adenine dinucleotide - reduced + Succinate in the cytosol. Succinate-semialdehyde dehydrogenase (NAD) (EC 1.2.1.16, 1.2.1.24), encoded by gabD or gabD or gabD.
- Acetoacetate + Succinyl-CoA ⇌ Acetoacetyl-CoA + Succinate in the cytosol. 3-oxoacid CoA-transferase (Succinyl-CoA: acetoacetate) (EC 2.8.3.5), encoded by ABAYE1913 and ABAYE1914.
- Acetoacetyl-CoA + H+ + Nicotinamide adenine dinucleotide - reduced ⇌ (S)-3-Hydroxybutanoyl-CoA + Nicotinamide adenine dinucleotide in the cytosol. 3-hydroxyacyl-CoA dehydrogenase (acetoacetyl-CoA) (EC 1.1.1.35), encoded by ABAYE1411 or ABAYE2460 or ABAYE3470.
- Acetoacetyl-CoA + H+ + Nicotinamide adenine dinucleotide phosphate - reduced ⇌ (S)-3-Hydroxybutanoyl-CoA + Nicotinamide adenine dinucleotide phosphate in the cytosol. 3-Hydroxybutanoyl-CoA:NADP+ oxidoreductase (EC 1.1.1.157, 1.1.1.35), encoded by ABAYE2306 or ABAYE2368.
- (S)-3-Hydroxybutanoyl-CoA ⇌ (R)-3-Hydroxybutyryl-CoA in the cytosol. 3 hydroxyacyl CoA dehydratase  3 hydroxybutanoyl CoA, encoded by ABAYE0628 or ABAYE3470.
- H2O + Nicotinamide adenine dinucleotide phosphate + Succinic semialdehyde → 2 H+ + Nicotinamide adenine dinucleotide phosphate - reduced + Succinate in the cytosol. Succinate-semialdehyde dehydrogenase (NADP) (EC 1.2.1.16, 1.2.1.79), encoded by gabD or gabD or gabD.
- (R)-3-Hydroxybutanoate + Nicotinamide adenine dinucleotide ⇌ Acetoacetate + H+ + Nicotinamide adenine dinucleotide - reduced in the cytosol. 3-HYDROXYBUTYRATE-DEHYDROGENASE-RXN (EC 1.1.1.30), encoded by ABAYE1909.
- R R 2 3 Butanediol C4H10O2 + Nicotinamide adenine dinucleotide ⇌ R Acetoin C4H8O2 + H+ + Nicotinamide adenine dinucleotide - reduced in the cytosol. R R  butanediol dehydrogenase (EC 1.1.1.4), encoded by ABAYE1943.
- R Acetoin C4H8O2 + Nicotinamide adenine dinucleotide → Diacetyl C4H6O2 + H+ + Nicotinamide adenine dinucleotide - reduced in the cytosol. Acetoin dehydrogenase (EC 1.1.1.303), encoded by ABAYE1944.
- R Acetoin C4H8O2 + Nicotinamide adenine dinucleotide phosphate → Diacetyl C4H6O2 + H+ + Nicotinamide adenine dinucleotide phosphate - reduced in the cytosol. Acetoin dehydrogenase, encoded by ABAYE1944.
- D-Malate + Nicotinamide adenine dinucleotide → CO2 + Nicotinamide adenine dinucleotide - reduced + Pyruvate in the cytosol. Malate decarboxylating oxidoreductase (decarboxylating) (EC 1.1.1.83), encoded by ABAYE2964.
- Hydroxymethylglutaryl CoA C27H39N7O20P3S → Acetoacetate + Acetyl-CoA + H+ in the cytosol. HMGL_2, encoded by ABAYE0482 or ABAYE0915 or ABAYE2065 or ABAYE2290 or ABAYE2304 or ABAYE2311 or ABAYE2369 or ABAYE2370 or ABAYE2852 or ABAYE3186 or ABAYE3470 or ABAYE3763 or ABAYE3764.

Subsystem: Butanoate metabolism